One subsystem of EhepatopenaeiTH1 (maureencarey/paradigm), a genome-scale metabolic model of an organism or community that the file does not name: 17 reactions and 2 genes.
The model file names no subsystems; reactions are grouped by the subsystem or pathway that their identifiers have in BiGG, VMH, KEGG or MetaCyc, so a group may be only a fragment of its pathway.

1. Long-chain acyl-CoA synthetase (18:1(11Z))
   ATP + CoA + Octadecenoate (n-C18:1) → AMP + (11Z)-octadecenoyl-coa + Diphosphate  (cytoplasm)
   Genes: EHP00_2001-t39_1-p1

2. Glycerol-3-phosphate: acyl-coa acyltransferase (18:1(11Z))
   Glycerol 3-phosphate + (11Z)-octadecenoyl-coa → 1-octadec-11-enoyl-sn-glycerol 3-phosphate + CoA  (cytoplasm)
   Genes: EHP00_18-t39_1-p1

3. 1-octadec-11-enoyl-sn-glycerol 3-phosphate O-acyltransferase ((9Z)-C18:1) (ACP substrate)
   1-octadec-11-enoyl-sn-glycerol 3-phosphate + Cis-octadec-9-enoyl-[acyl-carrier protein] ((9Z)-n-C18:1) → Acyl carrier protein + 1-(11Z)-octadecenoyl,2-(9Z)-octadecenoyl-sn-glycerol 3-phosphate  (cytoplasm)

4. 1-octadec-11-enoyl-sn-glycerol 3-phosphate O-acyltransferase (n-C16:0) (ACP substrate)
   1-octadec-11-enoyl-sn-glycerol 3-phosphate + Palmitoyl-ACP (n-C16:0ACP) → Acyl carrier protein + 1-(11Z)-octadecenoyl,2-hexadecanoyl-sn-glycerol 3-phosphate  (cytoplasm)

5. 1-octadec-11-enoyl-sn-glycerol 3-phosphate O-acyltransferase ((9Z)-C18:1) (CoA substrate)
   1-octadec-11-enoyl-sn-glycerol 3-phosphate + (9Z)-octadecenoyl-coa → CoA + 1-(11Z)-octadecenoyl,2-(9Z)-octadecenoyl-sn-glycerol 3-phosphate  (cytoplasm)

6. Glycerol-3-phosphate: acyl-coa acyltransferase (16:0), EC 2.3.1.15
   Glycerol 3-phosphate + Palmitoyl-CoA (n-C16:0CoA) → 1-hexadecanoyl-sn-glycerol 3-phosphate + CoA  (cytoplasm)
   Genes: EHP00_18-t39_1-p1

7. Long-chain acyl-CoA synthetase (18:0)
   ATP + CoA + Octadecanoate (n-C18:0) → AMP + Octadecanoyl-coa + Diphosphate  (cytoplasm)
   Genes: EHP00_2001-t39_1-p1

8. Glycerol-3-phosphate: acyl-coa acyltransferase (18:0)
   Glycerol 3-phosphate + Octadecanoyl-coa → 1-octadecanoyl-sn-glycerol 3-phosphate + CoA  (cytoplasm)
   Genes: EHP00_18-t39_1-p1

9. Phosphatidate phosphatase (16:0/18:1(9Z))
   H2O + 1-hexadecanoyl,2-(9Z)-octadecenoyl-sn-glycerol 3-phosphate → 1,2-Diacyl-sn-glycerol (1-hexadecanoyl,2-(9Z)-octadecenoyl, 16:0/18:1(9Z)) + Phosphate  (cytoplasm)

10. 1,2-diacyl-sn-glycerol acylhydrolase (16:0/18:1(9Z))
   1,2-Diacyl-sn-glycerol (1-hexadecanoyl,2-(9Z)-octadecenoyl, 16:0/18:1(9Z)) + H2O → H+ + 1-monoacylglycerol (16:0) + Octadecenoate (18:1(9Z))  (cytoplasm)

11. Long-chain acyl-CoA synthetase (18:1(9Z))
   ATP + CoA + Octadecenoate (18:1(9Z)) → AMP + (9Z)-octadecenoyl-coa + Diphosphate  (cytoplasm)
   Genes: EHP00_2001-t39_1-p1

12. Glycerol-3-phosphate: acyl-coa acyltransferase (18:1(9Z))
   Glycerol 3-phosphate + (9Z)-octadecenoyl-coa → 1-octadec-9-enoyl-sn-glycerol 3-phosphate + CoA  (cytoplasm)
   Genes: EHP00_18-t39_1-p1

13. Acyl-CoA: diacylglycerol acyltransferase (18:1(9Z))
   1,2-Diacyl-sn-glycerol (1-hexadecanoyl,2-(11Z)-octadecenoyl, 16:0/18:1(11Z)) + (9Z)-octadecenoyl-coa → CoA + Triacylglycerol (16:0/18:1(11Z)/18:1(9Z))  (cytoplasm)

14. Phospholipid: diacylglycerol acyltransferase (18:1(9Z))
   1,2-Diacyl-sn-glycerol (1-hexadecanoyl,2-(11Z)-octadecenoyl, 16:0/18:1(11Z)) + 1-octadecanoyl,2-(9Z)-octadecenoyl-sn-glycerol 3-phosphate → 1-octadecanoyl-sn-glycerol 3-phosphate + Triacylglycerol (16:0/18:1(11Z)/18:1(9Z))  (cytoplasm)

15. Phosphatidate phosphatase (18:0/18:1(9Z))
   H2O + 1-octadecanoyl,2-(9Z)-octadecenoyl-sn-glycerol 3-phosphate → 1,2-Diacyl-sn-glycerol (1-octadecanoyl,2-(9Z)-octadecenoyl, 18:0/18:1(9Z)) + Phosphate  (cytoplasm)

16. 1,2-diacyl-sn-glycerol acylhydrolase (18:0/18:1(9Z))
   1,2-Diacyl-sn-glycerol (1-octadecanoyl,2-(9Z)-octadecenoyl, 18:0/18:1(9Z)) + H2O → H+ + 1-monoacylglycerol (18:0) + Octadecenoate (18:1(9Z))  (cytoplasm)

17. Alcohol dehydrogenase  glycerol  NADP, EC 1.1.1.2, 1.1.1.21, 1.1.1.72, 1.1.1.372
   D-Glyceraldehyde + H+ + NADPH ⇌ Glycerol + NADP+  (cytoplasm)

Genes: EHP00_2001-t39_1-p1, EHP00_18-t39_1-p1

Subsystem: Glycerolipid metabolism